Starch and sucrose metabolism in Mobiluncus mulieris ATCC 35239
Subsystem of 871571.3 (emmamglass/ProbioticsAndWomensHealth), a genome-scale metabolic model of Mobiluncus mulieris ATCC 35239. It holds 12 reactions and 17 genes.
The model file names no subsystems; reactions are grouped by the subsystem or pathway that their identifiers have in BiGG, VMH, KEGG or MetaCyc, so a group may be only a fragment of its pathway.
Identifiers like mcu:HMPREF0573_11112 are KEGG genes, often of other species, which seem to stand in for this genome's matching genes.

reaction | equation | compartment | EC | gene rule | PMID
rxn31426_c: 1,4-alpha-D-Glucan:orthophosphate alpha-D-glucosyltransferase | Glucose-1-phosphate + Amylose ⇌ Phosphate + Starch | cytosol | 2.4.1.1 | mcu:HMPREF0573_11112 or byl:A4V09_11040 or mmob:F6R98_06695 or mcu:HMPREF0573_10190 or gva:HMPREF0424_0610 | -
rxn38824_c: UDP glucuronic epimerase | UDPglucuronate ⇌ UDPgalacturonate | cytosol | 5.1.3.6 | deo:CAY53_10930 | -
rxn06403_c: D-Glucoside glucohydrolase | D-Glucoside + H2O ⇌ D-Glucose + ROH | cytosol | 3.2.1.21 | now:GBF35_11770 | -
rxn33580_c: Cellobiose Glucohydrolase | CELB + H2O ⇌ 2 beta-D-Glucose | cytosol | 3.2.1.21 | now:GBF35_11770 | -
rxn15233_c: Isomaltose 6-alpha-D-glucanohydrolase | Brachiose + H2O ⇌ beta-D-Glucose + ALPHA-D-GLUCOSE | cytosol | 3.2.1.10 | btp:D805_1797 | -
rxn32595_c: maltose glucohydrolase | Maltose + H2O ⇌ 2 ALPHA-D-GLUCOSE | cytosol | 3.2.1.20 | nsn:EXE58_04565 or saca:FFV09_16835 or prn:BW723_07050 or hor:Hore_19090 | -
rxn28256_c: R06088 | H2O + Sucrose ⇌ FRUCTOSE + ALPHA-D-GLUCOSE | cytosol | 3.2.1.20, 3.2.1.26, 3.2.1.48 | nsn:EXE58_04565 or saca:FFV09_16835 or prn:BW723_07050 or kpj:N559_3834 or hor:Hore_19090 | -
rxn38344_c: Hexokinase | ATP + FRUCTOSE ⇌ ADP + H+ + 6-O-phosphonato-beta-D-fructofuranose | cytosol | 2.7.1.1, 2.7.1.4 | cfl:Cfla_0966 | -
rxn19776_c: Adenosine Diphosphate Glucose Pyrophosphorylase | ATP + Glucose-1-phosphate → ADPglucose + PPi | cytosol | 2.7.7.27 | mcu:HMPREF0573_11586 | -
rxn01967_c: beta-D-Glucose 1-phosphate 1,6-phosphomutase | beta-D-Glucose 1-phosphate ⇌ beta-D-Glucose 6-phosphate | cytosol | 5.4.2.6 | aarg:Aargi30884_05980 | -
rxn30018_c: Beta-Fructofuranosidase | 6-Phosphosucrose + H2O ⇌ D-glucose-6-phosphate + D-Fructose | cytosol | 3.2.1.26 | kpj:N559_3834 | -
rxn15226_c: Maltose alpha-D-glucosylmutase | Maltose ⇌ TRHL | cytosol | 5.4.99.16 | mcu:HMPREF0573_10268 | -

Genes: mcu:HMPREF0573_11112, byl:A4V09_11040, mmob:F6R98_06695, mcu:HMPREF0573_10190, gva:HMPREF0424_0610, deo:CAY53_10930, now:GBF35_11770, mcu:HMPREF0573_11586, aarg:Aargi30884_05980, nsn:EXE58_04565, saca:FFV09_16835, prn:BW723_07050, hor:Hore_19090, kpj:N559_3834, cfl:Cfla_0966, btp:D805_1797, mcu:HMPREF0573_10268